Peptide metabolism in Streptococcus pneumoniae SP6 BS73
Subsystem of AGORA2 Streptococcus pneumoniae SP6 BS73, a genome-scale metabolic model of Streptococcus pneumoniae SP6 BS73, version 2.01. It holds 18 reactions and 2 genes.

- L-alanyl-L-aspartate + H2O ⇌ L-alanine + L-aspartate in the cytosol. Hydrolysis of L-alanyl-L-aspartate (EC 3.4.11.23), encoded by CGSSP6BS73_RS19375 or CGSSP6BS73_RS14285.
- L-alanyl-L-glutamine + H2O ⇌ L-alanine + L-glutamine in the cytosol. Hydrolysis of L-alanyl-L-glutamine (EC 3.4.11.23), encoded by CGSSP6BS73_RS19375 or CGSSP6BS73_RS14285.
- L-alanyl-L-glutamate + H2O ⇌ L-alanine + L-glutamate in the cytosol. Hydrolysis of L-alanyl-L-glutamate (EC 3.4.11.23), encoded by CGSSP6BS73_RS19375 or CGSSP6BS73_RS14285.
- L-alanylglycine + H2O ⇌ L-alanine + Glycine in the cytosol. Hydrolysis of L-alanylglycine (EC 3.4.11.23), encoded by CGSSP6BS73_RS19375 or CGSSP6BS73_RS14285.
- L-alanyl-L-histidine + H2O ⇌ L-alanine + L-histidine in the cytosol. Hydrolysis of L-alanyl-L-histidine (EC 3.4.11.23), encoded by CGSSP6BS73_RS19375 or CGSSP6BS73_RS14285.
- L-alanyl-L-leucine + H2O ⇌ L-alanine + L-leucine in the cytosol. Hydrolysis of L-alanyl-L-leucine (EC 3.4.11.23), encoded by CGSSP6BS73_RS19375 or CGSSP6BS73_RS14285.
- L-alanyl-L-threonine + H2O ⇌ L-alanine + L-threonine in the cytosol. Hydrolysis of L-alanyl-L-threonine (EC 3.4.11.23), encoded by CGSSP6BS73_RS19375 or CGSSP6BS73_RS14285.
- H2O + L-methionyl-L-alanine ⇌ L-alanine + L-methionine in the cytosol. Hydrolysis of L-methionyl-L-alanine (EC 3.4.11.23), encoded by CGSSP6BS73_RS19375 or CGSSP6BS73_RS14285.
- Glycyl-L-methionine + H2O ⇌ Glycine + L-methionine in the cytosol. Hydrolysis of Glycyl-L-methionine (EC 3.4.11.23), encoded by CGSSP6BS73_RS19375 or CGSSP6BS73_RS14285.
- Glycyl-L-asparagine + H2O ⇌ L-asparagine + Glycine in the cytosol. Hydrolysis of Glycyl-L-asparagine (EC 3.4.11.23), encoded by CGSSP6BS73_RS19375 or CGSSP6BS73_RS14285.
- Glycyl-L-aspartate + H2O ⇌ L-aspartate + Glycine in the cytosol. Hydrolysis of Glycyl-L-aspartate (EC 3.4.11.23), encoded by CGSSP6BS73_RS19375 or CGSSP6BS73_RS14285.
- Glycyl-L-glutamine + H2O ⇌ L-glutamine + Glycine in the cytosol. Hydrolysis of Glycyl-L-glutamine (EC 3.4.11.23), encoded by CGSSP6BS73_RS19375 or CGSSP6BS73_RS14285.
- Glycyl-L-glutamate + H2O ⇌ L-glutamate + Glycine in the cytosol. Hydrolysis of Glycyl-L-glutamate (EC 3.4.11.23), encoded by CGSSP6BS73_RS19375 or CGSSP6BS73_RS14285.
- Glycylleucine + H2O ⇌ Glycine + L-leucine in the cytosol. Hydrolysis of Glycylleucine (EC 3.4.11.2), encoded by CGSSP6BS73_RS19375 or CGSSP6BS73_RS14285.
- Glycylphenylalanine + H2O ⇌ Glycine + L-phenylalanine in the cytosol. Hydrolysis of Glycylphenylalanine (EC 3.4.11.2), encoded by CGSSP6BS73_RS19375 or CGSSP6BS73_RS14285.
- Glycylproline + H2O ⇌ Glycine + L-proline in the cytosol. Hydrolysis of Prolylglycine (EC 3.4.13.18), encoded by CGSSP6BS73_RS19375 or CGSSP6BS73_RS14285.
- Glycyl-L-tyrosine + H2O ⇌ Glycine + L-tyrosine in the cytosol. Hydrolysis of Glycyl-L-tyrosine (EC 3.4.11.23), encoded by CGSSP6BS73_RS19375 or CGSSP6BS73_RS14285.
- Gly-Cys + H2O → L-cysteine + Glycine in the cytosol. Gly-Cys aminopeptidase, encoded by CGSSP6BS73_RS19375 or CGSSP6BS73_RS14285.

Genes: CGSSP6BS73_RS19375, CGSSP6BS73_RS14285